# Toluene degradation - Pseudomonas aeruginosa LES431
KEGG pathway pael00623
Organism: Pseudomonas aeruginosa LES431 (Prokaryotes > Bacteria > other Gammaproteobacteria > Pseudomonas)
The steps and any description are KEGG's general ones. This genome's genes are matched to them by orthology.
Class: Metabolism > Xenobiotics biodegradation and metabolism

[Reactions]
* 4-Methylcatechol => 3-Methyl-cis,cis-hexadienedioate. 4-Methylcatechol + Oxygen <=> 3-Methyl-cis,cis-hexadienedioate (R05299, EC 1.13.11.1). Catalysed by catechol 1,2-dioxygenase: T223_14310.
* 3-Methyl-cis,cis-hexadienedioate => 4-Methylmuconolactone. 4-Methylmuconolactone <=> 3-Methyl-cis,cis-hexadienedioate (R05300, EC 5.5.1.1). Catalysed by muconate cycloisomerase: T223_14300.
* 3-Methyl-cis,cis-hexadienedioate <=> 3-Methylmuconolactone (R09229, EC 5.5.1.1). Catalysed by muconate cycloisomerase: T223_14300.
